# RNA polymerase - Staphylococcus aureus subsp. aureus 71193 (MSSA)
KEGG pathway sud03020
Organism: Staphylococcus aureus subsp. aureus 71193 (MSSA) (Prokaryotes > Bacteria > Bacilli > Staphylococcus)
Genes are placed on KEGG's reference pathway by orthology. The organism may not use every step.
Class: Genetic Information Processing > Transcription

Genes
  ST398NM01_0617: DNA-directed RNA polymerase beta chain [K03043; EC 2.7.7.6]
  ST398NM01_0618: DNA-directed RNA polymerase beta' chain [K03046; EC 2.7.7.6]
  ST398NM01_2277: DNA-directed RNA polymerase alpha chain [K03040; EC 2.7.7.6]
  ST398NM01_1208: DNA-directed RNA polymerase omega chain [K03060; EC 2.7.7.6]
  ST398NM01_2170: DNA-directed RNA polymerase delta chain [K03048]
